# 2-Oxocarboxylic acid metabolism - Yersinia pseudotuberculosis IP 32953 (serotype I)
KEGG pathway yps01210
Organism: Yersinia pseudotuberculosis IP 32953 (serotype I) (Prokaryotes > Bacteria > Enterobacteria > Yersinia)
The steps and any description are KEGG's general ones. This genome's genes are matched to them by orthology.
Class: Pathway map

Valine/isoleucine biosynthesis, pyruvate => valine / 2-oxobutanoate => isoleucine (module M00019, complete in this genome):
1. Pyruvate => (S)-2-Acetolactate. (S)-2-Acetolactate + CO2 <=> 2 Pyruvate (R00226, EC 2.2.1.6). Catalysed by acetolactate synthase I/II/III large subunit: ilvG (YPTB0134), ilvI (YPTB0675), ilvB (YPTB2216); acetolactate synthase I/III small subunit: ilvH (YPTB0676), ilvN (YPTB2217); acetolactate synthase II small subunit: ilvM (YPTB0135).
2. (S)-2-Acetolactate <=> 3-Hydroxy-3-methyl-2-oxobutanoic acid (R05071, EC 1.1.1.86). Catalysed by ketol-acid reductoisomerase: ilvC (YPTB0145).
3. 3-Hydroxy-3-methyl-2-oxobutanoic acid => (R)-2,3-Dihydroxy-3-methylbutanoate. (R)-2,3-Dihydroxy-3-methylbutanoate + NADP+ <=> 3-Hydroxy-3-methyl-2-oxobutanoic acid + NADPH + H+ (R04440, EC 1.1.1.86). Catalysed by ketol-acid reductoisomerase: ilvC.
Alternative to steps 2-3: (S)-2-Acetolactate => (R)-2,3-Dihydroxy-3-methylbutanoate. (R)-2,3-Dihydroxy-3-methylbutanoate + NADP+ <=> (S)-2-Acetolactate + NADPH + H+ (R04439, EC 1.1.1.86). Catalysed by ketol-acid reductoisomerase: ilvC.
4. (R)-2,3-Dihydroxy-3-methylbutanoate => 3-Methyl-2-oxobutanoic acid. (R)-2,3-Dihydroxy-3-methylbutanoate <=> 3-Methyl-2-oxobutanoic acid + H2O (R04441, EC 4.2.1.9). Catalysed by dihydroxy-acid dehydratase: ilvD (YPTB0137).
5. 3-Methyl-2-oxobutanoic acid <=> L-Valine. L-Valine + 2-Oxoglutarate <=> 3-Methyl-2-oxobutanoic acid + L-Glutamate (R01214, EC 2.6.1.42). Catalysed by branched-chain amino acid aminotransferase: ilvE (YPTB0136).
6. New starting compound: 2-Oxobutanoate => (S)-2-Aceto-2-hydroxybutanoate. Pyruvate + 2-Oxobutanoate <=> (S)-2-Aceto-2-hydroxybutanoate + CO2 (R08648, EC 2.2.1.6). Catalysed by acetolactate synthase I/II/III large subunit: ilvG, ilvI, ilvB; acetolactate synthase I/III small subunit: ilvH, ilvN; acetolactate synthase II small subunit: ilvM.
7. (S)-2-Aceto-2-hydroxybutanoate <=> (R)-3-Hydroxy-3-methyl-2-oxopentanoate (R05069, EC 1.1.1.86). Catalysed by ketol-acid reductoisomerase: ilvC.
8. (R)-3-Hydroxy-3-methyl-2-oxopentanoate => (R)-2,3-Dihydroxy-3-methylpentanoate. (R)-2,3-Dihydroxy-3-methylpentanoate + NADP+ <=> (R)-3-Hydroxy-3-methyl-2-oxopentanoate + NADPH + H+ (R05068, EC 1.1.1.86). Catalysed by ketol-acid reductoisomerase: ilvC.
9. (R)-2,3-Dihydroxy-3-methylpentanoate => (S)-3-Methyl-2-oxopentanoic acid. (R)-2,3-Dihydroxy-3-methylpentanoate <=> (S)-3-Methyl-2-oxopentanoic acid + H2O (R05070, EC 4.2.1.9). Catalysed by dihydroxy-acid dehydratase: ilvD.
10. (S)-3-Methyl-2-oxopentanoic acid <=> L-Isoleucine. L-Isoleucine + 2-Oxoglutarate <=> (S)-3-Methyl-2-oxopentanoic acid + L-Glutamate (R02199, EC 2.6.1.42). Catalysed by branched-chain amino acid aminotransferase: ilvE.

Citrate cycle, first carbon oxidation, oxaloacetate => 2-oxoglutarate (module M00010, complete in this genome):
1. Oxaloacetate + Acetyl-CoA => Citrate. Citrate + CoA <=> Acetyl-CoA + H2O + Oxaloacetate (R00351, EC 2.3.3.1). Catalysed by citrate synthase: gltA (YPTB1142).
2. Citrate => Isocitrate. Citrate <=> cis-Aconitate + H2O (R01325, EC 4.2.1.3). Catalysed by aconitate hydratase: acnA (YPTB2143); aconitate hydratase 2 / 2-methylisocitrate dehydratase: acnB (YPTB0716). Then: Isocitrate <=> cis-Aconitate + H2O (R01900, EC 4.2.1.3). Catalysed by aconitate hydratase: acnA; aconitate hydratase 2 / 2-methylisocitrate dehydratase: acnB. Alternatively: Citrate <=> Isocitrate (R01324, EC 4.2.1.3). Catalysed by aconitate hydratase: acnA; aconitate hydratase 2 / 2-methylisocitrate dehydratase: acnB.
3. Isocitrate => 2-Oxoglutarate. Isocitrate + NADP+ <=> Oxalosuccinate + NADPH + H+ (R01899, EC 1.1.1.42). Catalysed by isocitrate dehydrogenase: icdA (YPTB2427). Then: Oxalosuccinate <=> 2-Oxoglutarate + CO2 (R00268, EC 1.1.1.42). Catalysed by isocitrate dehydrogenase: icdA. Alternatively: Isocitrate + NADP+ <=> 2-Oxoglutarate + CO2 + NADPH + H+ (R00267, EC 1.1.1.42). Catalysed by isocitrate dehydrogenase: icdA.

Ornithine biosynthesis, glutamate => ornithine (module M00028, complete in this genome):
1. L-Glutamate => N-Acetyl-L-glutamate. Acetyl-CoA + L-Glutamate <=> CoA + N-Acetyl-L-glutamate (R00259, EC 2.3.1.1). Catalysed by amino-acid N-acetyltransferase: argA (YPTB3023).
2. N-Acetyl-L-glutamate => N-Acetyl-L-glutamate 5-phosphate. ATP + N-Acetyl-L-glutamate <=> ADP + N-Acetyl-L-glutamate 5-phosphate (R02649, EC 2.7.2.8). Catalysed by acetylglutamate kinase: argB (YPTB0111).
3. N-Acetyl-L-glutamate 5-phosphate => N-Acetyl-L-glutamate 5-semialdehyde. N-Acetyl-L-glutamate 5-semialdehyde + Orthophosphate + NADP+ <=> N-Acetyl-L-glutamate 5-phosphate + NADPH + H+ (R03443, EC 1.2.1.38). Catalysed by N-acetyl-gamma-glutamyl-phosphate reductase: argC (YPTB0110).
4. N-Acetyl-L-glutamate 5-semialdehyde => N-Acetylornithine. N-Acetylornithine + 2-Oxoglutarate <=> N-Acetyl-L-glutamate 5-semialdehyde + L-Glutamate (R02283, EC 2.6.1.11). Catalysed by acetylornithine/N-succinyldiaminopimelate aminotransferase: YPTB3731.
5. N-Acetylornithine => L-Ornithine. N-Acetylornithine + H2O <=> Acetate + L-Ornithine (R00669, EC 3.5.1.16). Catalysed by acetylornithine deacetylase: argE (YPTB0109).

Leucine biosynthesis, 2-oxoisovalerate => 2-oxoisocaproate (module M00432, complete in this genome):
1. 3-Methyl-2-oxobutanoic acid + Acetyl-CoA => alpha-Isopropylmalate. alpha-Isopropylmalate + CoA <=> Acetyl-CoA + 3-Methyl-2-oxobutanoic acid + H2O (R01213, EC 2.3.3.13). Catalysed by 2-isopropylmalate synthase: leuA (YPTB0672).
2. alpha-Isopropylmalate => (2R,3S)-3-Isopropylmalate. alpha-Isopropylmalate <=> 2-Isopropylmaleate + H2O (R03968, EC 4.2.1.33). Catalysed by 3-isopropylmalate/(R)-2-methylmalate dehydratase large subunit: leuC (YPTB0670); 3-isopropylmalate/(R)-2-methylmalate dehydratase small subunit: leuD (YPTB0669). Then: (2R,3S)-3-Isopropylmalate <=> 2-Isopropylmaleate + H2O (R04001, EC 4.2.1.33). Catalysed by 3-isopropylmalate/(R)-2-methylmalate dehydratase large subunit: leuC; 3-isopropylmalate/(R)-2-methylmalate dehydratase small subunit: leuD.
3. (2R,3S)-3-Isopropylmalate => 4-Methyl-2-oxopentanoate. (2R,3S)-3-Isopropylmalate + NAD+ <=> (2S)-2-Isopropyl-3-oxosuccinate + NADH + H+ (R04426, EC 1.1.1.85). Catalysed by 3-isopropylmalate dehydrogenase: leuB (YPTB0671). Then: 4-Methyl-2-oxopentanoate + CO2 <=> (2S)-2-Isopropyl-3-oxosuccinate (R01652). Non-enzymatic.

Pyruvate oxidation, pyruvate => acetyl-CoA (module M00307, complete in this genome):
1. Pyruvate + Thiamin diphosphate => 2-(alpha-Hydroxyethyl)thiamine diphosphate. Pyruvate + Thiamin diphosphate <=> 2-(alpha-Hydroxyethyl)thiamine diphosphate + CO2 (R00014, EC 1.2.4.1, 2.2.1.6). Catalysed by pyruvate dehydrogenase E1 component: aceE (YPTB0713); acetolactate synthase I/II/III large subunit: ilvG, ilvI, ilvB; acetolactate synthase I/III small subunit: ilvH, ilvN; acetolactate synthase II small subunit: ilvM.
2. 2-(alpha-Hydroxyethyl)thiamine diphosphate + Enzyme N6-(lipoyl)lysine <=> [Dihydrolipoyllysine-residue acetyltransferase] S-acetyldihydrolipoyllysine + Thiamin diphosphate (R03270, EC 1.2.4.1). Catalysed by pyruvate dehydrogenase E1 component: aceE.
3. [Dihydrolipoyllysine-residue acetyltransferase] S-acetyldihydrolipoyllysine => Acetyl-CoA + Enzyme N6-(dihydrolipoyl)lysine. Acetyl-CoA + Enzyme N6-(dihydrolipoyl)lysine <=> CoA + [Dihydrolipoyllysine-residue acetyltransferase] S-acetyldihydrolipoyllysine (R02569, EC 2.3.1.12). Catalysed by pyruvate dehydrogenase E2 component (dihydrolipoyllysine-residue acetyltransferase): aceF (YPTB0714).
Alternative to steps 1-3: Pyruvate => Acetyl-CoA. Pyruvate + CoA + NAD+ <=> Acetyl-CoA + CO2 + NADH + H+ (R00209, EC 1.2.1.104). Catalysed by pyruvate dehydrogenase E1 component: aceE; dihydrolipoyl dehydrogenase: YPTB0118, lpdA (YPTB0715); pyruvate dehydrogenase E2 component (dihydrolipoyllysine-residue acetyltransferase): aceF. Alternatively: 2 Reduced ferredoxin + Acetyl-CoA + CO2 + 2 H+ <=> 2 Oxidized ferredoxin + Pyruvate + CoA (R01196, EC 1.2.7.1). Catalysed by pyruvate-ferredoxin/flavodoxin oxidoreductase: nifJ (YPTB2253). Alternatively: Pyruvate + CoA + Oxidized flavodoxin <=> Acetyl-CoA + CO2 + Reduced flavodoxin (R10866, EC 1.2.8.1). Catalysed by pyruvate-ferredoxin/flavodoxin oxidoreductase: nifJ.
4. Enzyme N6-(dihydrolipoyl)lysine => Enzyme N6-(lipoyl)lysine. Enzyme N6-(dihydrolipoyl)lysine + NAD+ <=> Enzyme N6-(lipoyl)lysine + NADH + H+ (R07618, EC 1.8.1.4). Catalysed by dihydrolipoyl dehydrogenase: YPTB0118, lpdA.

Isoleucine biosynthesis, pyruvate => 2-oxobutanoate (module M00535, partly present):
1. Pyruvate => (R)-2-Methylmalate. Reaction R07399. No gene is listed for this step.
2. (R)-2-Methylmalate => 2-Methylmaleate. (R)-2-Methylmalate <=> 2-Methylmaleate + H2O (R03896, EC 4.2.1.35). Catalysed by 3-isopropylmalate/(R)-2-methylmalate dehydratase large subunit: leuC; 3-isopropylmalate/(R)-2-methylmalate dehydratase small subunit: leuD.
3. 2-Methylmaleate => D-erythro-3-Methylmalate. 2-Methylmaleate + H2O <=> D-erythro-3-Methylmalate (R03898, EC 4.2.1.35). Catalysed by 3-isopropylmalate/(R)-2-methylmalate dehydratase large subunit: leuC; 3-isopropylmalate/(R)-2-methylmalate dehydratase small subunit: leuD.
4. D-erythro-3-Methylmalate => 2-Oxobutanoate. 2-Oxobutanoate + CO2 + NADH + H+ <=> D-erythro-3-Methylmalate + NAD+ (R00994, EC 1.1.1.85). Catalysed by 3-isopropylmalate dehydrogenase: leuB.

Further reactions:
L-Aspartate => 4-Phospho-L-aspartate. ATP + L-Aspartate <=> ADP + 4-Phospho-L-aspartate (R00480, EC 2.7.2.4). Catalysed by aspartate kinase: lysC (YPTB3650).
4-Phospho-L-aspartate => L-Aspartate 4-semialdehyde. L-Aspartate 4-semialdehyde + Orthophosphate + NADP+ <=> 4-Phospho-L-aspartate + NADPH + H+ (R02291, EC 1.2.1.11). Catalysed by aspartate-semialdehyde dehydrogenase: asd (YPTB3790).
2-Oxoglutarate <=> L-Glutamate. L-Alanine + 2-Oxoglutarate <=> Pyruvate + L-Glutamate (R00258, EC 2.6.1.2). Catalysed by alanine-synthesizing transaminase: aat (YPTB2589).
Links 2-Oxoglutarate + L-Phenylalanine and L-Glutamate + Phenylpyruvate. L-Phenylalanine + 2-Oxoglutarate <=> Phenylpyruvate + L-Glutamate (R00694, EC 2.6.1.1). Catalysed by aspartate aminotransferase: aspC (YPTB1434).
Links 2-Oxoglutarate + L-Tyrosine and L-Glutamate + 3-(4-Hydroxyphenyl)pyruvate. L-Tyrosine + 2-Oxoglutarate <=> 3-(4-Hydroxyphenyl)pyruvate + L-Glutamate (R00734, EC 2.6.1.1). Catalysed by aspartate aminotransferase: aspC.
2-Oxoglutarate => Succinyl-CoA. 2-Oxoglutarate + CoA + NAD+ <=> Succinyl-CoA + CO2 + NADH + H+ (R08549, EC 1.2.1.105). Catalysed by 2-oxoglutarate dehydrogenase E1 component: sucA (YPTB1147); dihydrolipoyl dehydrogenase: YPTB0118, lpdA; 2-oxoglutarate dehydrogenase E2 component (dihydrolipoamide succinyltransferase): sucB (YPTB1148).
2-Oxoadipate => Glutaryl-CoA. 2-Oxoadipate + CoA + NAD+ <=> Glutaryl-CoA + CO2 + NADH + H+ (R01933, EC 1.2.1.-). Catalysed by dihydrolipoyl dehydrogenase: YPTB0118, lpdA; 2-oxoglutarate dehydrogenase E2 component (dihydrolipoamide succinyltransferase): sucB.
2-Oxoadipate <=> L-2-Aminoadipate. L-2-Aminoadipate + 2-Oxoglutarate <=> 2-Oxoadipate + L-Glutamate (R01939, EC 2.6.1.39). Catalysed by 2-aminoadipate transaminase: YPTB1934.
3-Methyl-2-oxobutanoic acid => 2-Methylpropanoyl-CoA. 3-Methyl-2-oxobutanoic acid + CoA + NAD+ <=> 2-Methylpropanoyl-CoA + CO2 + NADH + H+ (R01210, EC 1.2.1.25). Catalysed by dihydrolipoyl dehydrogenase: YPTB0118, lpdA.
2-Oxobutanoate <=> (S)-2-Aminobutanoate. (S)-2-Aminobutanoate + 2-Oxoglutarate <=> 2-Oxobutanoate + L-Glutamate (R10991, EC 2.6.1.42). Catalysed by branched-chain amino acid aminotransferase: ilvE.
(S)-3-Methyl-2-oxopentanoic acid => (S)-2-Methylbutanoyl-CoA. (S)-3-Methyl-2-oxopentanoic acid + CoA + NAD+ <=> (S)-2-Methylbutanoyl-CoA + CO2 + NADH + H+ (R03171, EC 1.2.1.25). Catalysed by dihydrolipoyl dehydrogenase: YPTB0118, lpdA.
Oxaloacetate <=> L-Aspartate. L-Aspartate + 2-Oxoglutarate <=> Oxaloacetate + L-Glutamate (R00355, EC 2.6.1.1). Catalysed by aspartate aminotransferase: aspC.
alpha-Isopropylmalate => (2R,3S)-3-Isopropylmalate. (2R,3S)-3-Isopropylmalate <=> alpha-Isopropylmalate (R10170, EC 4.2.1.33). Catalysed by 3-isopropylmalate/(R)-2-methylmalate dehydratase large subunit: leuC; 3-isopropylmalate/(R)-2-methylmalate dehydratase small subunit: leuD.
(2R,3S)-3-Isopropylmalate => 4-Methyl-2-oxopentanoate. (2R,3S)-3-Isopropylmalate + NAD+ <=> 4-Methyl-2-oxopentanoate + CO2 + NADH + H+ (R10052, EC 1.1.1.85). Catalysed by 3-isopropylmalate dehydrogenase: leuB.
4-Methyl-2-oxopentanoate <=> L-Leucine. L-Leucine + 2-Oxoglutarate <=> 4-Methyl-2-oxopentanoate + L-Glutamate (R01090, EC 2.6.1.42). Catalysed by branched-chain amino acid aminotransferase: ilvE.
4-Methyl-2-oxopentanoate => 3-Methylbutanoyl-CoA. 4-Methyl-2-oxopentanoate + CoA + NAD+ <=> 3-Methylbutanoyl-CoA + CO2 + NADH + H+ (R01651, EC 1.2.1.25). Catalysed by dihydrolipoyl dehydrogenase: YPTB0118, lpdA.
L-Alanine <=> Pyruvate. L-Alanine + Glyoxylate <=> Pyruvate + Glycine (R00369, EC 2.6.1.-). Catalysed by 2-aminoadipate transaminase: YPTB1934.
2-(2'-Methylthio)ethylmalic acid <=> 3-(2'-Methylthio)ethylmalic acid (R08620, EC 4.2.1.170). Catalysed by 3-isopropylmalate/(R)-2-methylmalate dehydratase large subunit: leuC.
Links 2-Oxo-5-methylthiopentanoic acid and Homomethionine. 2-Oxo-5-methylthiopentanoic acid + L-Amino acid <=> Homomethionine + 2-Oxo acid (R08622, EC 2.6.1.-). Catalysed by branched-chain amino acid aminotransferase: ilvE.
2-(3'-Methylthio)propylmalic acid <=> 3-(3'-Methylthio)propylmalic acid (R08624, EC 4.2.1.170). Catalysed by 3-isopropylmalate/(R)-2-methylmalate dehydratase large subunit: leuC.
Links 2-Oxo-6-methylthiohexanoic acid and Dihomomethionine. 2-Oxo-6-methylthiohexanoic acid + L-Amino acid <=> Dihomomethionine + 2-Oxo acid (R08626, EC 2.6.1.-). Catalysed by branched-chain amino acid aminotransferase: ilvE.
2-(4'-Methylthio)butylmalic acid <=> 3-(4'-Methylthio)butylmalic acid (R08628, EC 4.2.1.170). Catalysed by 3-isopropylmalate/(R)-2-methylmalate dehydratase large subunit: leuC.
2-(5'-Methylthio)pentylmalic acid <=> 3-(5'-Methylthio)pentylmalic acid (R08634, EC 4.2.1.170). Catalysed by 3-isopropylmalate/(R)-2-methylmalate dehydratase large subunit: leuC.
2-(6'-Methylthio)hexylmalic acid <=> 3-(6'-Methylthio)hexylmalic acid (R08641, EC 4.2.1.170). Catalysed by 3-isopropylmalate/(R)-2-methylmalate dehydratase large subunit: leuC.
2-(7'-Methylthio)heptylmalic acid <=> 3-(7'-Methylthio)heptylmalic acid (R08645, EC 4.2.1.170). Catalysed by 3-isopropylmalate/(R)-2-methylmalate dehydratase large subunit: leuC.

Modules complete in this genome:
Valine/isoleucine biosynthesis, pyruvate => valine / 2-oxobutanoate => isoleucine (M00019)
Ornithine biosynthesis, glutamate => ornithine (M00028)
Citrate cycle, first carbon oxidation, oxaloacetate => 2-oxoglutarate (M00010)
Citrate cycle, second carbon oxidation, 2-oxoglutarate => oxaloacetate (M00011)
Leucine biosynthesis, 2-oxoisovalerate => 2-oxoisocaproate (M00432)
Pyruvate oxidation, pyruvate => acetyl-CoA (M00307)
